AGORA 1.03 Prevotella brevis ATCC 19188: Lipopolysaccharide biosynthesis
Organism: Prevotella brevis ATCC 19188
31 reactions and 12 genes.

1. Glucosyltransferase IV, reversible (GLCTR4r)
   phosphate + Sucrose <-> D-Fructose + D-Glucose 1-phosphate  (cytosol)
   Genes: g.242253.CDS.1190

2. 3-deoxy-D-manno-octulosonic-acid 8-phosphate synthease, reversible (KDOPSr)
   D-Arabinose 5-phosphate + H2O + Phosphoenolpyruvate <-> 3-Deoxy-D-manno-octulosonate 8-phosphate + phosphate  (cytosol)
   Genes: g.242253.CDS.1717

3. 3-deoxy-manno-octulosonate-8-phosphatase (KDOPP), EC 3.1.3.45
   H2O + 3-Deoxy-D-manno-octulosonate 8-phosphate -> 3-Deoxy-D-manno-2-octulosonate + phosphate  (cytosol)
   Genes: g.242253.CDS.1701

4. 3-deoxy-manno-octulosonate cytidylyltransferase (KDOCT2), EC 2.7.7.38
   CTP + 3-Deoxy-D-manno-2-octulosonate -> CMP-3-deoxy-D-manno-octulosonate + Diphosphate  (cytosol)
   Genes: g.242253.CDS.1893 or g.242253.CDS.907

5. 3-deoxy-D-manno-octulosonic acid transferase (CDOSKT)
   CMP-3-deoxy-D-manno-octulosonate + KDO-lipid IV(A) <-> CMP + H+ + KDO(2)-lipid IV(A)  (cytosol)
   Genes: g.242253.CDS.1173

6. Endotoxin Synthesis (lauroyl transferase) (EDTXS1), EC 2.3.1.241
   Dodecanoyl-ACP (n-C12:0ACP) + KDO(2)-lipid IV(A) -> acyl carrier protein + KDO(2)-lipid IV(A) with laurate  (cytosol)
   Genes: g.242253.CDS.971

7. Endotoxin Synthesis (myristoyl transferase) (EDTXS2), EC 2.3.1.243
   KDO(2)-lipid IV(A) with laurate + Myristoyl-ACP (n-C14:0ACP) -> acyl carrier protein + KDO(2)-lipid (A)  (cytosol)
   Genes: unknown gene

8. heptosyltransferase I (LPS core synthesis) (HEPT1), EC 2.4
   ADP-L-glycero-D-manno-heptose + KDO(2)-lipid (A) -> ADP + H+ + heptosyl-kdo2-lipidA  (cytosol)
   Genes: unknown gene

9. heptosyltransferase II (LPS core synthesis) (HEPT2), EC 2
   ADP-L-glycero-D-manno-heptose + heptosyl-kdo2-lipidA -> ADP + H+ + heptosyl-heptosyl-kdo2-lipidA  (cytosol)
   Genes: unknown gene

10. LPS heptose kinase I (LPS core synthesis) (HEPK1)
   ATP + heptosyl-heptosyl-kdo2-lipidA -> ADP + H+ + phospho-heptosyl-heptosyl-kdo2-lipidA  (cytosol)
   Genes: unknown gene

11. heptosyltransferase III (LPS core synthesis) (HEPT3)
   ADP-L-glycero-D-manno-heptose + phospho-heptosyl-heptosyl-kdo2-lipidA -> ADP + H+ + heptosyl-phospho-heptosyl-heptosyl-kdo2-lipidA  (cytosol)
   Genes: unknown gene

12. LPS heptose kinase II (LPS core synthesis) (HEPK2)
   ATP + heptosyl-phospho-heptosyl-heptosyl-kdo2-lipidA -> ADP + H+ + phospho-heptosyl-phospho-heptosyl-heptosyl-kdo2-lipidA  (cytosol)
   Genes: unknown gene

13. 3-deoxy-D-manno-octulosonic acid transferase III (LPS core biosynthesis) (MOAT3C)
   CMP-3-deoxy-D-manno-octulosonate + phospho-heptosyl-phospho-heptosyl-heptosyl-kdo2-lipidA -> CMP + H+ + kdo-phospho-heptosyl-phospho-heptosyl-heptosyl-kdo2-lipidA  (cytosol)
   Genes: unknown gene

14. rhamnosyltransferase I (LPS core biosynthesis) (RHAT1)
   dTDP-L-rhamnose + kdo-phospho-heptosyl-phospho-heptosyl-heptosyl-kdo2-lipidA -> dTDP + H+ + inner core oligosaccharide lipid A (E coli)  (cytosol)
   Genes: unknown gene

15. glucosyltransferase I (LPS core synthesis) (GLCTR1)
   inner core oligosaccharide lipid A (E coli) + UDPglucose -> glucosyl-inner core oligosaccharide lipid A + H+ + UDP  (cytosol)
   Genes: unknown gene

16. galactosyltransferase I (LPS core synthesis) (GALT1)
   glucosyl-inner core oligosaccharide lipid A + UDPglucose -> galactosyl-glucosyl-inner core oligosaccharide lipid A + H+ + UDP  (cytosol)
   Genes: unknown gene

17. glucosyltransferase II (LPS core synthesis) (GLCTR2)
   galactosyl-glucosyl-inner core oligosaccharide lipid A + UDPglucose -> glucosyl-galactosyl-glucosyl-inner core oligosaccharide lipid A + H+ + UDP  (cytosol)
   Genes: unknown gene

18. glucosyltransferase III (LPS core synthesis) (GLCTR3)
   glucosyl-galactosyl-glucosyl-inner core oligosaccharide lipid A + UDPglucose -> glucosyl-glucosyl-galactosyl-glucosyl-inner core oligosaccharide lipid A + H+ + UDP  (cytosol)
   Genes: unknown gene

19. heptosyltransferase IV (LPS core synthesis) (HEPT4), EC 2.4.1.56
   ADP-L-glycero-D-manno-heptose + glucosyl-glucosyl-galactosyl-glucosyl-inner core oligosaccharide lipid A -> ADP + core oligosaccharide lipid A + H+  (cytosol)
   Genes: unknown gene

20. 3-deoxy-D-manno-octulosonic acid transferase (MOAT), EC 2.4.99.12
   CMP-3-deoxy-D-manno-octulosonate + 2,3,23-Tetrakis(beta-hydroxymyristoyl)-D-glucosaminyl-1,6-beta-D-glucosamine 1,4-bisphosphate -> CMP + H+ + KDO-lipid IV(A)  (cytosol)
   Genes: g.242253.CDS.1173

21. sedoheptulose 7-phosphate isomerase (reversible) (S7PIr)
   Sedoheptulose 7-phosphate <-> D-Glycero-D-manno-heptose 7-phosphate  (cytosol)
   Genes: unknown gene

22. D-glycero-D-manno-heptose 7-phosphate kinase (GMHEPK)
   ATP + D-Glycero-D-manno-heptose 7-phosphate -> ADP + D-Glycero-D-manno-heptose 1,7-bisphosphate + H+  (cytosol)
   Genes: unknown gene

23. D-glycero-D-manno-heptose 1,7-bisphosphate phosphatase (GMHEPPA)
   D-Glycero-D-manno-heptose 1,7-bisphosphate + H2O -> D-Glycero-D-manno-heptose 1-phosphate + phosphate  (cytosol)
   Genes: unknown gene

24. D-glycero-D-manno-hepose 1-phosphate adenyltransferase (GMHEPAT), EC 2.7.7.70
   ATP + D-Glycero-D-manno-heptose 1-phosphate + H+ -> ADP-D-glycero-D-manno-heptose + Diphosphate  (cytosol)
   Genes: unknown gene

25. ADP-D-glycero-D-manno-heptose epimerase (AGMHE), EC 5.1.3.20
   ADP-D-glycero-D-manno-heptose -> ADP-L-glycero-D-manno-heptose  (cytosol)
   Genes: unknown gene

26. dTDP-4-dehydrorhamnose reductase, reversible (TDPDRRr)
   dTDP-4-dehydro-6-deoxy-L-mannose(2-) + H+ + NADPH <-> dTDP-L-rhamnose + NADP+  (cytosol)
   Genes: g.242253.CDS.1204 or g.242253.CDS.1204

27. UDP-3-O-acetylglucosamine deacetylase (UHGADA), EC 3.5.1.108
   H2O + UDP-3-O-(3-hydroxytetradecanoyl)-N-acetylglucosamine -> acetate + UDP-3-O-(3-hydroxytetradecanoyl)-D-glucosamine  (cytosol)
   Genes: unknown gene

28. UDP-3-O-(3-hydroxymyristoyl)glucosamine acyltransferase (U23GAAT), EC 2.3.1.191
   (R)-3-Hydroxytetradecanoyl-[acyl-carrier protein] + UDP-3-O-(3-hydroxytetradecanoyl)-D-glucosamine -> acyl carrier protein + H+ + UDP-2,3-bis(3-hydroxytetradecanoyl)glucosamine  (cytosol)
   Genes: g.242253.CDS.197

29. Lipid A disaccaride synthase (LPADSS), EC 2.4.1.182
   2,3-Bis(3-hydroxytetradecanoyl)-beta-D-glucosaminyl 1-phosphate + UDP-2,3-bis(3-hydroxytetradecanoyl)glucosamine -> H+ + Lipid A Disaccharide + UDP  (cytosol)
   Genes: g.242253.CDS.552

30. Tetraacyldisaccharide 4kinase (TDSK), EC 2.7.1.130
   ATP + Lipid A Disaccharide -> ADP + H+ + 2,3,23-Tetrakis(beta-hydroxymyristoyl)-D-glucosaminyl-1,6-beta-D-glucosamine 1,4-bisphosphate  (cytosol)
   Genes: g.242253.CDS.1583

31. UDP-sugar hydrolase (USHD), EC 3.6.1.54
   H2O + UDP-2,3-bis(3-hydroxytetradecanoyl)glucosamine -> 2 H+ + 2,3-Bis(3-hydroxytetradecanoyl)-beta-D-glucosaminyl 1-phosphate + UMP  (cytosol)
   Genes: g.242253.CDS.2469

Genes: g.242253.CDS.1173, g.242253.CDS.971, g.242253.CDS.1190, g.242253.CDS.1893, g.242253.CDS.907, g.242253.CDS.1701, g.242253.CDS.1717, g.242253.CDS.552, g.242253.CDS.1204, g.242253.CDS.1583, g.242253.CDS.197, g.242253.CDS.2469